One subsystem of Lactobacillus salivarius strain KLA002 (Tjmoutinho/Lactobacillus), a genome-scale metabolic model of Ligilactobacillus salivarius: 3 reactions and 6 genes.
The model file names no subsystems; reactions are grouped by the subsystem or pathway that their identifiers have in BiGG, VMH, KEGG or MetaCyc, so a group may be only a fragment of its pathway.

- ATP + Acetate ⇌ ADP + Acetylphosphate in the cytosol. ATP:acetate phosphotransferase (EC 2.7.2.1, 2.7.2.15), encoded by 1624__SBML_DOTTSBML_DOT__peg_._1450 or 1624__SBML_DOTTSBML_DOT__peg_._865.
- Phosphate + Acetyl-CoA ⇌ CoA + Acetylphosphate in the cytosol. acetyl-CoA:phosphate acetyltransferase (EC 2.3.1.8), encoded by 1624__SBML_DOTTSBML_DOT__peg_._334.
- L-Arginine + Taurine ⇌ Ornithine + Taurocyamine in the cytosol. L-arginine:taurine amidinotransferase (EC 2.1.4.1), encoded by 1624__SBML_DOTTSBML_DOT__peg_._1430 or 1624__SBML_DOTTSBML_DOT__peg_._1431 or 1624__SBML_DOTTSBML_DOT__peg_._810.

Subsystem: Taurine and hypotaurine metabolism